A KEGG organism pathway
Organism: Cellulophaga baltica 18 (Prokaryotes > Bacteria > Bacteroidota > Cellulophaga) (part 2 of 2)
The steps and any description are KEGG's general ones. This genome's genes are matched to them by orthology.

[Further reactions]
  Pyruvate <=> Acetyl-CoA. Pyruvate + CoA + NAD+ <=> Acetyl-CoA + CO2 + NADH + H+ (R00209, EC 1.2.1.104). Catalysed by pyruvate dehydrogenase E1 component subunit alpha: M666_01670; pyruvate dehydrogenase E1 component subunit beta: M666_08090; dihydrolipoyl dehydrogenase: M666_11345, M666_14790; pyruvate dehydrogenase E2 component (dihydrolipoyllysine-residue acetyltransferase): M666_01665.
  Succinate semialdehyde <=> Succinate. Succinate semialdehyde + NAD+ + H2O <=> Succinate + NADH + H+ (R00713, EC 1.2.1.16). Catalysed by succinate-semialdehyde dehydrogenase / glutarate-semialdehyde dehydrogenase: M666_16360, M666_16375, M666_19480.
  Succinate semialdehyde <=> Succinate. Succinate semialdehyde + NADP+ + H2O <=> Succinate + NADPH + H+ (R00714, EC 1.2.1.16, 1.2.1.79). Catalysed by succinate-semialdehyde dehydrogenase / glutarate-semialdehyde dehydrogenase: M666_16360, M666_16375, M666_19480.
  (S)-3-Hydroxybutanoyl-CoA <=> Acetoacetyl-CoA. (S)-3-Hydroxybutanoyl-CoA + NADP+ <=> Acetoacetyl-CoA + NADPH + H+ (R01976, EC 1.1.1.157). Catalysed by 3-hydroxybutyryl-CoA dehydrogenase: M666_17590.
  L-Glutamate <=> L-Glutamine. 2 L-Glutamate + NADP+ <=> L-Glutamine + 2-Oxoglutarate + NADPH + H+ (R00114, EC 1.4.1.13). Catalysed by glutamate synthase (NADPH) large chain: M666_01740; glutamate synthase (NADPH) small chain: gltD.
  L-Glutamate <=> 2-Oxoglutarate. L-Glutamate + NAD+ + H2O <=> 2-Oxoglutarate + Ammonia + NADH + H+ (R00243, EC 1.4.1.3). Catalysed by glutamate dehydrogenase (NAD(P)+): M666_02830.
  2-Oxoglutarate <=> Succinyl-CoA. 2-Oxoglutarate + CoA + NAD+ <=> Succinyl-CoA + CO2 + NADH + H+ (R08549, EC 1.2.1.105). Catalysed by 2-oxoglutarate dehydrogenase E1 component: M666_07440; dihydrolipoyl dehydrogenase: M666_11345, M666_14790; 2-oxoglutarate dehydrogenase E2 component (dihydrolipoamide succinyltransferase): M666_07445, M666_09390.
  L-Glutamate <=> L-Glutamyl-tRNA(Glu). tRNA(Glu) + L-Glutamate + ATP <=> L-Glutamyl-tRNA(Glu) + Diphosphate + AMP (R05578, EC 6.1.1.17). Catalysed by glutamyl-tRNA synthetase: M666_05155.
  L-Glutamyl-tRNA(Glu) <=> (S)-4-Amino-5-oxopentanoate. L-Glutamyl-tRNA(Glu) + NADPH + H+ <=> (S)-4-Amino-5-oxopentanoate + tRNA(Glu) + NADP+ (R04109, EC 1.2.1.70). Catalysed by glutamyl-tRNA reductase: M666_05860.
  (S)-4-Amino-5-oxopentanoate <=> 5-Aminolevulinate. 5-Aminolevulinate <=> (S)-4-Amino-5-oxopentanoate (R02272, EC 5.4.3.8). Catalysed by glutamate-1-semialdehyde 2,1-aminomutase: M666_01880.
  5-Aminolevulinate <=> Porphobilinogen. 2 5-Aminolevulinate <=> Porphobilinogen + 2 H2O (R00036, EC 4.2.1.24). Catalysed by porphobilinogen synthase: M666_05785.
  Porphobilinogen <=> Hydroxymethylbilane. 4 Porphobilinogen + H2O <=> Hydroxymethylbilane + 4 Ammonia (R00084, EC 2.5.1.61). Catalysed by hydroxymethylbilane synthase: M666_05855.
  Hydroxymethylbilane <=> Uroporphyrinogen III. Hydroxymethylbilane <=> Uroporphyrinogen III + H2O (R03165, EC 4.2.1.75). Catalysed by uroporphyrinogen-III synthase: M666_03000.
  Uroporphyrinogen III <=> Precorrin 2. 2 S-Adenosyl-L-methionine + Uroporphyrinogen III <=> 2 S-Adenosyl-L-homocysteine + Precorrin 2 (R03194, EC 2.1.1.107). Catalysed by uroporphyrin-III C-methyltransferase: M666_04600, M666_08190.
  3-Phospho-D-glycerate <=> 3-Phosphonooxypyruvate. 3-Phospho-D-glycerate + NAD+ <=> 3-Phosphonooxypyruvate + NADH + H+ (R01513, EC 1.1.1.95). Catalysed by D-3-phosphoglycerate dehydrogenase / 2-oxoglutarate reductase: M666_06810, M666_17370, M666_17960.
  D-Glyceraldehyde 3-phosphate <=> 3-Phospho-D-glycerate. D-Glyceraldehyde 3-phosphate + NADP+ + H2O <=> 3-Phospho-D-glycerate + NADPH + H+ (R01058, EC 1.2.1.9). Catalysed by glyceraldehyde-3-phosphate dehydrogenase (NADP+): M666_14940.
  D-Fructose 6-phosphate <=> D-Fructose 1,6-bisphosphate. Diphosphate + D-Fructose 6-phosphate <=> Orthophosphate + D-Fructose 1,6-bisphosphate (R00764, EC 2.7.1.90). Catalysed by ATP-dependent phosphofructokinase / diphosphate-dependent phosphofructokinase: M666_17400.
  D-Ribose 5-phosphate <=> 5-Phospho-alpha-D-ribose 1-diphosphate. ATP + D-Ribose 5-phosphate <=> AMP + 5-Phospho-alpha-D-ribose 1-diphosphate (R01049, EC 2.7.6.1). Catalysed by ribose-phosphate pyrophosphokinase: M666_06895, M666_16000.
  L-Serine <=> O-Acetyl-L-serine. L-Serine + Acetyl-CoA <=> O-Acetyl-L-serine + CoA (R00586, EC 2.3.1.30). Catalysed by serine O-acetyltransferase: M666_17045.
  L-Serine <=> 5,10-Methylenetetrahydromethanopterin. L-Serine + 5,6,7,8-Tetrahydromethanopterin <=> 5,10-Methylenetetrahydromethanopterin + Glycine + H2O (R09099, EC 2.1.2.1). Catalysed by glycine hydroxymethyltransferase: glyA.
  2-Phospho-D-glycerate <=> 3-Phospho-D-glycerate (R01518, EC 5.4.2.12). Catalysed by 2,3-bisphosphoglycerate-independent phosphoglycerate mutase: M666_08685.
  alpha-D-Glucose 6-phosphate <=> beta-D-Fructose 6-phosphate (R02740, EC 5.3.1.9). Catalysed by glucose-6-phosphate isomerase: pgi.
  Homogentisate <=> 4-Maleylacetoacetate. Homogentisate + Oxygen <=> 4-Maleylacetoacetate (R02519, EC 1.13.11.5). Catalysed by homogentisate 1,2-dioxygenase: M666_07205.
  Methylamine <=> N-Methyl-L-glutamate. Methylamine + L-Glutamate <=> Ammonia + N-Methyl-L-glutamate (R01586, EC 2.1.1.21). Catalysed by methylamine---glutamate N-methyltransferase subunit C: M666_04210.
  4-Cresol <=> 4-Hydroxybenzaldehyde. 4-Cresol + 4 Oxidized azurin + H2O <=> 4-Hydroxybenzaldehyde + 4 Reduced azurin + 4 H+ (R02675, EC 1.17.9.1). Catalysed by 4-cresol dehydrogenase (hydroxylating) flavoprotein subunit: M666_16590.
  D-Gluconic acid <=> 6-Phospho-D-gluconate. ATP + D-Gluconic acid <=> ADP + 6-Phospho-D-gluconate (R01737, EC 2.7.1.12). Catalysed by gluconokinase: M666_17615.
  2-Dehydro-3-deoxy-D-gluconate <=> (4S)-4,6-Dihydroxy-2,5-dioxohexanoate. 2-Dehydro-3-deoxy-D-gluconate + NAD+ <=> (4S)-4,6-Dihydroxy-2,5-dioxohexanoate + NADH + H+ (R01542, EC 1.1.1.127). Catalysed by 2-dehydro-3-deoxy-D-gluconate 5-dehydrogenase: M666_09885.
  L-Aspartate 4-semialdehyde <=> (2S,4S)-4-Hydroxy-2,3,4,5-tetrahydrodipicolinate. L-Aspartate 4-semialdehyde + Pyruvate <=> (2S,4S)-4-Hydroxy-2,3,4,5-tetrahydrodipicolinate + H2O (R10147, EC 4.3.3.7). Catalysed by 4-hydroxy-tetrahydrodipicolinate synthase: M666_17680.
  3-Hydroxypimeloyl-CoA <=> 3-Oxopimeloyl-CoA. 3-Hydroxypimeloyl-CoA + NAD+ <=> 3-Oxopimeloyl-CoA + NADH + H+ (R05305, EC 1.1.1.35). Catalysed by 3-hydroxyacyl-CoA dehydrogenase: M666_18275.
  3-Oxopimeloyl-CoA <=> Glutaryl-CoA. 3-Oxopimeloyl-CoA + CoA <=> Glutaryl-CoA + Acetyl-CoA (R05586, EC 2.3.1.16). Catalysed by acetyl-CoA acyltransferase: M666_18280.
  Ammonia <=> L-Glutamine. ATP + L-Glutamate + Ammonia <=> ADP + Orthophosphate + L-Glutamine (R00253, EC 6.3.1.2). Catalysed by glutamine synthetase: M666_19395, M666_19400.
  Acrylic acid <=> Acrylamide. Acrylic acid + Ammonia <=> Acrylamide + H2O (R05551, EC 3.5.1.4). Catalysed by amidase: M666_09435.
  3'-Phosphoadenylyl sulfate <=> Adenylyl sulfate. 3'-Phosphoadenylyl sulfate + H2O <=> Adenylyl sulfate + Orthophosphate (R00508, EC 3.1.3.7). Catalysed by bifunctional oligoribonuclease and PAP phosphatase NrnA: M666_11010.
  O-Succinyl-L-homoserine + Hydrogen sulfide <=> L-Homocysteine + Succinate (R01288, EC 2.5.1.-). Catalysed by O-succinylhomoserine sulfhydrylase: M666_08150.
  Thiosulfate <=> Sulfite. Thiosulfate + Cyanide ion <=> Sulfite + Thiocyanate (R01931, EC 2.8.1.1). Catalysed by thiosulfate/3-mercaptopyruvate sulfurtransferase: M666_19050; thiosulfate sulfurtransferase: M666_01540.
  UDP-glucose <=> UDP-glucuronate. UDP-glucose + H2O + 2 NAD+ <=> UDP-glucuronate + 2 NADH + 2 H+ (R00286, EC 1.1.1.22). Catalysed by UDPglucose 6-dehydrogenase: M666_12335.
  (R)-Lactate <=> Pyruvate. (R)-Lactate + NAD+ <=> Pyruvate + NADH + H+ (R00704, EC 1.1.1.28). Catalysed by D-lactate dehydrogenase: M666_11765.
  Ethanol <=> Acetaldehyde. Ethanol + NADP+ <=> Acetaldehyde + NADPH + H+ (R00746, EC 1.1.1.2). Catalysed by alcohol dehydrogenase (NADP+): M666_15795.
  D-Fructose 1-phosphate <=> Glycerone phosphate. D-Fructose 1-phosphate <=> Glycerone phosphate + D-Glyceraldehyde (R02568, EC 4.1.2.13). Catalysed by fructose-bisphosphate aldolase, class II: M666_08565.
  D-Glucose 1-phosphate <=> alpha-D-Glucose. D-Glucose 1-phosphate + H2O <=> alpha-D-Glucose + Orthophosphate (R00947, EC 3.1.3.10). Catalysed by glucose-1-phosphatase: M666_17755.
  alpha-D-Glucose <=> beta-D-Glucose (R01602, EC 5.1.3.3). Catalysed by aldose 1-epimerase: M666_09860, M666_10475.
  beta-D-Glucose <=> D-Glucono-1,5-lactone. beta-D-Glucose + NAD+ <=> D-Glucono-1,5-lactone + NADH + H+ (R01520, EC 1.1.1.47). Catalysed by glucose 1-dehydrogenase: M666_06465.
  D-Glucono-1,5-lactone <=> D-Gluconic acid. D-Glucono-1,5-lactone + H2O <=> D-Gluconic acid (R01519, EC 3.1.1.17). Catalysed by gluconolactonase: M666_09810.
  beta-D-Glucose <=> D-Glucono-1,5-lactone. beta-D-Glucose + NADP+ <=> D-Glucono-1,5-lactone + NADPH + H+ (R01521, EC 1.1.1.47). Catalysed by glucose 1-dehydrogenase: M666_06465.
  beta-D-Glucose <=> beta-D-Glucose 6-phosphate. Polyphosphate + beta-D-Glucose <=> Polyphosphate + beta-D-Glucose 6-phosphate (R02187, EC 2.7.1.63). Catalysed by polyphosphate glucokinase: M666_00510.
  alpha-D-Glucose <=> alpha-D-Glucose 6-phosphate. Polyphosphate + alpha-D-Glucose <=> Polyphosphate + alpha-D-Glucose 6-phosphate (R02189, EC 2.7.1.63). Catalysed by polyphosphate glucokinase: M666_00510.
  D-Glucose 1-phosphate <=> alpha-D-Glucose 6-phosphate (R00959, EC 5.4.2.2). Catalysed by phosphoglucomutase: M666_18220.
  D-Glucuronate <=> D-Fructuronate (R01482, EC 5.3.1.12). Catalysed by glucuronate isomerase: M666_19715.
  Pyridoxamine <=> Pyridoxal. Pyridoxamine + H2O + Oxygen <=> Pyridoxal + Ammonia + Hydrogen peroxide (R01710, EC 1.4.3.5). Catalysed by pyridoxamine 5'-phosphate oxidase: M666_10360, M666_11480.
  Pyridoxine <=> Pyridoxal. Pyridoxine + Oxygen <=> Pyridoxal + Hydrogen peroxide (R01711, EC 1.4.3.5). Catalysed by pyridoxamine 5'-phosphate oxidase: M666_10360, M666_11480.
  L-Homoserine <=> O-Phospho-L-homoserine. ATP + L-Homoserine <=> ADP + O-Phospho-L-homoserine (R01771, EC 2.7.1.39). Catalysed by homoserine kinase: M666_11620.
  O-Phospho-L-homoserine <=> L-Threonine. O-Phospho-L-homoserine + H2O <=> L-Threonine + Orthophosphate (R01466, EC 4.2.3.1). Catalysed by threonine synthase: M666_11605.
  L-Threonine <=> Glycine. L-Threonine <=> Glycine + Acetaldehyde (R00751, EC 4.1.2.48). Catalysed by threonine aldolase: M666_13845.
  L-Homoserine <=> L-Aspartate 4-semialdehyde. L-Homoserine + NAD+ <=> L-Aspartate 4-semialdehyde + NADH + H+ (R01773, EC 1.1.1.3). Catalysed by bifunctional aspartokinase / homoserine dehydrogenase 1: M666_08140, M666_11625.
  L-Homoserine <=> L-Aspartate 4-semialdehyde. L-Homoserine + NADP+ <=> L-Aspartate 4-semialdehyde + NADPH + H+ (R01775, EC 1.1.1.3). Catalysed by bifunctional aspartokinase / homoserine dehydrogenase 1: M666_08140, M666_11625.
  (S)-Lactaldehyde <=> (S)-Lactate. (S)-Lactaldehyde + NAD+ + H2O <=> (S)-Lactate + NADH + H+ (R01446, EC 1.2.1.22). Catalysed by lactaldehyde dehydrogenase / glycolaldehyde dehydrogenase: M666_09875.
  epsilon-Caprolactone <=> 6-Hydroxyhexanoic acid. epsilon-Caprolactone + H2O <=> 6-Hydroxyhexanoic acid (R03751, EC 3.1.1.17). Catalysed by gluconolactonase: M666_09810.
  6-Hydroxyhexanoic acid <=> Adipate semialdehyde. 6-Hydroxyhexanoic acid + NADP+ <=> Adipate semialdehyde + NADPH + H+ (R05231, EC 1.1.1.2). Catalysed by alcohol dehydrogenase (NADP+): M666_15795.
  LL-2,6-Diaminoheptanedioate <=> meso-2,6-Diaminoheptanedioate (R02735, EC 5.1.1.7). Catalysed by diaminopimelate epimerase: M666_17805.
  meso-2,6-Diaminoheptanedioate <=> L-Lysine. meso-2,6-Diaminoheptanedioate <=> L-Lysine + CO2 (R00451, EC 4.1.1.20). Catalysed by diaminopimelate decarboxylase: M666_19040.
  D-Allose 6-phosphate <=> D-Allulose 6-phosphate (R09030, EC 5.3.1.6). Catalysed by ribose 5-phosphate isomerase B: M666_05080.
  3-Hydroxy-3-(4-methylpent-3-en-1-yl)glutaryl-CoA <=> 7-Methyl-3-oxo-6-octenoyl-CoA. 3-Hydroxy-3-(4-methylpent-3-en-1-yl)glutaryl-CoA <=> 7-Methyl-3-oxo-6-octenoyl-CoA + Acetate (R08090, EC 4.1.3.4). Catalysed by hydroxymethylglutaryl-CoA lyase: M666_19095.
  7-Methyl-3-oxo-6-octenoyl-CoA <=> 5-Methylhex-4-enoyl-CoA + Acetyl-CoA. 7-Methyl-3-oxo-6-octenoyl-CoA + CoA <=> 5-Methylhex-4-enoyl-CoA + Acetyl-CoA (R08091, EC 2.3.1.16). Catalysed by acetyl-CoA acyltransferase: M666_18280.
  5-Methyl-3-oxo-4-hexenoyl-CoA <=> 3-Methylcrotonyl-CoA. 5-Methyl-3-oxo-4-hexenoyl-CoA + CoA <=> 3-Methylcrotonyl-CoA + Acetyl-CoA (R08095, EC 2.3.1.16). Catalysed by acetyl-CoA acyltransferase: M666_18280.
  O-Phospho-L-serine <=> 3-Phosphonooxypyruvate. O-Phospho-L-serine + 2-Oxoglutarate <=> 3-Phosphonooxypyruvate + L-Glutamate (R04173, EC 2.6.1.52). Catalysed by phosphoserine aminotransferase: M666_17365.
  2,3,4,5-Tetrahydrodipicolinate <=> (2S,4S)-4-Hydroxy-2,3,4,5-tetrahydrodipicolinate. 2,3,4,5-Tetrahydrodipicolinate + NAD+ + H2O <=> (2S,4S)-4-Hydroxy-2,3,4,5-tetrahydrodipicolinate + NADH + H+ (R04198, EC 1.17.1.8). Catalysed by 4-hydroxy-tetrahydrodipicolinate reductase: M666_11110.
  2,3,4,5-Tetrahydrodipicolinate <=> (2S,4S)-4-Hydroxy-2,3,4,5-tetrahydrodipicolinate. 2,3,4,5-Tetrahydrodipicolinate + NADP+ + H2O <=> (2S,4S)-4-Hydroxy-2,3,4,5-tetrahydrodipicolinate + NADPH + H+ (R04199, EC 1.17.1.8). Catalysed by 4-hydroxy-tetrahydrodipicolinate reductase: M666_11110.
  Protoanemonin <=> cis-Acetylacrylate. Protoanemonin + H2O <=> cis-Acetylacrylate (R05510, EC 3.1.1.45). Catalysed by carboxymethylenebutenolidase: M666_05035.
  2,3,4,5-Tetrahydrodipicolinate <=> N-Succinyl-2-L-amino-6-oxoheptanedioate. Succinyl-CoA + 2,3,4,5-Tetrahydrodipicolinate + H2O <=> CoA + N-Succinyl-2-L-amino-6-oxoheptanedioate (R04365, EC 2.3.1.117). Catalysed by 2,3,4,5-tetrahydropyridine-2,6-dicarboxylate N-succinyltransferase: M666_18905.
  N-Succinyl-LL-2,6-diaminoheptanedioate <=> N-Succinyl-2-L-amino-6-oxoheptanedioate. N-Succinyl-LL-2,6-diaminoheptanedioate + 2-Oxoglutarate <=> N-Succinyl-2-L-amino-6-oxoheptanedioate + L-Glutamate (R04475, EC 2.6.1.17). Catalysed by acetylornithine/N-succinyldiaminopimelate aminotransferase: M666_02640, M666_10890.
  cis-4-Carboxymethylenebut-2-en-4-olide <=> 2-Maleylacetate. cis-4-Carboxymethylenebut-2-en-4-olide + H2O <=> 2-Maleylacetate (R03893, EC 3.1.1.45). Catalysed by carboxymethylenebutenolidase: M666_05035.
  Chloroacetaldehyde <=> Chloroacetic acid. Chloroacetaldehyde + NAD+ + H2O <=> Chloroacetic acid + NADH + H+ (R05286, EC 1.2.1.3). Catalysed by aldehyde dehydrogenase (NAD+): M666_14905.
  Chloroacetic acid <=> Glycolate. Chloroacetic acid + H2O <=> Glycolate + Hydrochloric acid (R05287, EC 3.8.1.2). Catalysed by 2-haloacid dehalogenase: M666_10100, M666_10710.
  trans-3-Chloroallyl aldehyde <=> trans-3-Chloroacrylic acid. trans-3-Chloroallyl aldehyde + H2O <=> trans-3-Chloroacrylic acid + 2 H+ (R05237, EC 1.2.1.3). Catalysed by aldehyde dehydrogenase (NAD+): M666_14905.
  cis-3-Chloroallyl aldehyde <=> cis-3-Chloroacrylic acid. cis-3-Chloroallyl aldehyde + H2O <=> cis-3-Chloroacrylic acid + 2 H+ (R05238, EC 1.2.1.3). Catalysed by aldehyde dehydrogenase (NAD+): M666_14905.
  Benzoylacetyl-CoA <=> Benzoyl-CoA. Benzoylacetyl-CoA + CoA <=> Benzoyl-CoA + Acetyl-CoA (R05506, EC 2.3.1.16). Catalysed by acetyl-CoA acyltransferase: M666_18280.
  Phenylpropanoate <=> cis-3-(Carboxy-ethyl)-3,5-cyclo-hexadiene-1,2-diol. Phenylpropanoate + Oxygen + NADH + H+ <=> cis-3-(Carboxy-ethyl)-3,5-cyclo-hexadiene-1,2-diol + NAD+ (R06782, EC 1.14.12.19). Catalysed by 3-phenylpropionate/trans-cinnamate dioxygenase ferredoxin reductase component: M666_11740.
  cis-2-Chloro-4-carboxymethylenebut-2-en-1,4-olide <=> 2-Chloromaleylacetate. cis-2-Chloro-4-carboxymethylenebut-2-en-1,4-olide + H2O <=> 2-Chloromaleylacetate (R05511, EC 3.1.1.45). Catalysed by carboxymethylenebutenolidase: M666_05035.
  trans-4-Carboxymethylenebut-2-en-4-olide <=> 2-Maleylacetate. trans-4-Carboxymethylenebut-2-en-4-olide + H2O <=> 2-Maleylacetate (R06838, EC 3.1.1.45). Catalysed by carboxymethylenebutenolidase: M666_05035.
  D-Mannonate <=> 2-Dehydro-3-deoxy-D-gluconate. D-Mannonate <=> 2-Dehydro-3-deoxy-D-gluconate + H2O (R05606, EC 4.2.1.8). Catalysed by mannonate dehydratase: M666_19710.
  2,5-Dichloro-carboxymethylenebut-2-en-4-olide <=> 2,5-Dichloro-4-oxohex-2-enedioate. 2,5-Dichloro-carboxymethylenebut-2-en-4-olide + H2O <=> 2,5-Dichloro-4-oxohex-2-enedioate (R06835, EC 3.1.1.45). Catalysed by carboxymethylenebutenolidase: M666_05035.
  2-Phenylacetamide <=> Phenylacetic acid. 2-Phenylacetamide + H2O <=> Phenylacetic acid + Ammonia (R02540, EC 3.5.1.4). Catalysed by amidase: M666_09435.
  Phenylacetonitrile <=> Phenylacetic acid. Phenylacetonitrile + 2 H2O <=> Phenylacetic acid + Ammonia (R07855, EC 3.5.5.1). Catalysed by nitrilase: M666_02710.
  Benzonitrile <=> Benzoate. Benzonitrile + 2 H2O <=> Benzoate + Ammonia (R05591, EC 3.5.5.1). Catalysed by nitrilase: M666_02710.
  Benzamide <=> Benzoate. Benzamide + H2O <=> Benzoate + Ammonia (R05590, EC 3.5.1.4). Catalysed by amidase: M666_09435.
  Trinitrotoluene <=> 4-Hydroxylamino-2,6-dinitrotoluene. Trinitrotoluene + 2 NADPH + 2 H+ <=> 4-Hydroxylamino-2,6-dinitrotoluene + 2 NADP+ + H2O (R08014, EC 1.-.-.-). Catalysed by N-ethylmaleimide reductase: M666_16835.
  Trinitrotoluene <=> 4-Hydroxylamino-2,6-dinitrotoluene. Trinitrotoluene + 2 NADH + 2 H+ <=> 4-Hydroxylamino-2,6-dinitrotoluene + 2 NAD+ + H2O (R08017, EC 1.-.-.-). Catalysed by N-ethylmaleimide reductase: M666_16835.
  Trinitrotoluene <=> 2-Hydroxylamino-4,6-dinitrotoluene. Trinitrotoluene + 2 NADH + 2 H+ <=> 2-Hydroxylamino-4,6-dinitrotoluene + 2 NAD+ + H2O (R08042, EC 1.-.-.-). Catalysed by N-ethylmaleimide reductase: M666_16835.
  5-Fluoromuconolactone <=> 2-Maleylacetate. 5-Fluoromuconolactone + H2O <=> 2-Maleylacetate + Hydrofluoric acid (R08120, EC 3.1.1.45). Catalysed by carboxymethylenebutenolidase: M666_05035.
  4-Fluoromuconolactone <=> 2-Maleylacetate. 4-Fluoromuconolactone + H2O <=> 2-Maleylacetate + Hydrofluoric acid (R08121, EC 3.1.1.45). Catalysed by carboxymethylenebutenolidase: M666_05035.
  L-Fucono-1,5-lactone <=> L-Fuconate. L-Fucono-1,5-lactone + H2O <=> L-Fuconate (R10689, EC 3.1.1.120). Catalysed by L-fucono-1,5-lactonase: M666_00135, M666_09830.
  L-Fuconate <=> 2-Dehydro-3-deoxy-L-fuconate. L-Fuconate <=> 2-Dehydro-3-deoxy-L-fuconate + H2O (R03688, EC 4.2.1.68). Catalysed by L-fuconate dehydratase: M666_00120.
  2,3,5-Trichlorodienelactone <=> 2,3,5-Trichloromaleylacetate. 2,3,5-Trichlorodienelactone + H2O <=> 2,3,5-Trichloromaleylacetate (R09136, EC 3.1.1.45). Catalysed by carboxymethylenebutenolidase: M666_05035.
  3-Chloro-2-methyldienelactone <=> 3-Chloro-2-methylmaleylacetate. 3-Chloro-2-methyldienelactone + H2O <=> 3-Chloro-2-methylmaleylacetate (R09220, EC 3.1.1.45). Catalysed by carboxymethylenebutenolidase: M666_05035.
  2-Chloro-5-methyl-cis-dienelactone <=> 2-Chloro-5-methylmaleylacetate. 2-Chloro-5-methyl-cis-dienelactone + H2O <=> 2-Chloro-5-methylmaleylacetate (R09222, EC 3.1.1.45). Catalysed by carboxymethylenebutenolidase: M666_05035.
  2,4-Dimethylphenol <=> 4-Hydroxy-3-methylbenzaldehyde. 2,4-Dimethylphenol + 4 Oxidized azurin + H2O <=> 4-Hydroxy-3-methylbenzaldehyde + 4 Reduced azurin + 4 H+ (R11194, EC 1.17.9.1). Catalysed by 4-cresol dehydrogenase (hydroxylating) flavoprotein subunit: M666_16590.
  beta-L-Fucopyranose <=> L-Fucono-1,5-lactone. beta-L-Fucopyranose + NADP+ <=> L-Fucono-1,5-lactone + NADPH + H+ (R13105, EC 1.1.1.435). Catalysed by L-fucose dehydrogenase: M666_00140, M666_09835.
  3,24-Dioxocholest-4-en-26-oyl-CoA <=> 3-Oxochol-4-en-24-oyl-CoA. 3,24-Dioxocholest-4-en-26-oyl-CoA + CoA <=> 3-Oxochol-4-en-24-oyl-CoA + Propanoyl-CoA (R13467, EC 2.3.1.16). Catalysed by acetyl-CoA acyltransferase: M666_18280.
  3,22-Dioxochol-4-en-24-oyl-CoA <=> 3-Oxopregnene-20-carboxyl-CoA. 3,22-Dioxochol-4-en-24-oyl-CoA + CoA <=> 3-Oxopregnene-20-carboxyl-CoA + Acetyl-CoA (R13471, EC 2.3.1.16). Catalysed by acetyl-CoA acyltransferase: M666_18280.
  3-[(3aS,4S,5R,7aS)-5-Hydroxy-7a-methyl-1-oxooctahydro-1H-inden-4-yl]-3-oxopropanoyl-CoA <=> (3aS,4S,5R,7aS)-5-Hydroxy-7a-methyl-1-oxooctahydro-1H-indene-4-carboxyl-CoA + Acetyl-CoA. 3-[(3aS,4S,5R,7aS)-5-Hydroxy-7a-methyl-1-oxooctahydro-1H-inden-4-yl]-3-oxopropanoyl-CoA + CoA <=> (3aS,4S,5R,7aS)-5-Hydroxy-7a-methyl-1-oxooctahydro-1H-indene-4-carboxyl-CoA + Acetyl-CoA (R13479, EC 2.3.1.16). Catalysed by acetyl-CoA acyltransferase: M666_18280.
  9-Carboxy-6-methyl-3,7-dioxononanoyl-CoA <=> 7-Carboxy-4-methyl-5-oxoheptanoyl-CoA. 9-Carboxy-6-methyl-3,7-dioxononanoyl-CoA + CoA <=> 7-Carboxy-4-methyl-5-oxoheptanoyl-CoA + Acetyl-CoA (R13483, EC 2.3.1.16). Catalysed by acetyl-CoA acyltransferase: M666_18280.

[Other genes on the map]
  M666_19745: 5-keto-4-deoxyuronate isomerase [K01815; EC 5.3.1.17]
  M666_14465: transporter [K02431; EC 5.1.3.29]
  M666_11745: hypothetical protein [K04755]
  M666_01135: cupin [K26933; EC 4.2.99.25]
  M666_16340: cupin [K26933; EC 4.2.99.25]
  M666_17455: cupin [K26933; EC 4.2.99.25]

The pathway described above: Microbial metabolism in diverse environments - Cellulophaga baltica 18
KEGG pathway cbat01120

[Modules complete in this genome]
  Formaldehyde assimilation, ribulose monophosphate pathway (M00345)
  Pentose phosphate pathway (Pentose phosphate cycle) (M00004)
  Pentose phosphate pathway, oxidative phase, glucose-6P => ribulose-5P (M00006)
  Pentose phosphate pathway, non-oxidative phase, fructose-6P => ribose-5P (M00007)
  Dissimilatory nitrate reduction, nitrate => ammonia (M00530)
  Galacturonate degradation, bacteria, galacturonate => pyruvate + glyceraldehyde-3P (M00631)
  Phosphate acetyltransferase-acetate kinase pathway, acetyl-CoA => acetate (M00579)
  Pentose phosphate pathway, archaea, fructose-6P => ribose-5P (M00580)
  CAM (Crassulacean acid metabolism), dark (M00168)
